ROS detoxification in Escherichia coli 2741950
Subsystem of AGORA2 Escherichia coli 2741950, a genome-scale metabolic model of Escherichia coli 2741950, version 2.01. It holds 3 reactions and 6 genes.

1. Superoxide Dismutase (SPODM), EC 1.15.1.1
   2 H+ + 2 superoxide => Hydrogen peroxide + O2  (cytosol)
   Genes: EC2741950_RS22850 or EC2741950_RS10855 or EC2741950_RS10805
   KEGG R00275; MetaNetX MNXR104498

2. hydrogen peroxide reductase (thioredoxin) (THIORDXi), EC 1.11.1.7
   Hydrogen peroxide + Reduced thioredoxin => 2 H2O + Oxidized thioredoxin  (cytosol)
   Genes: EC2741950_RS22200
   MetaNetX MNXR84323

3. Hydrogen-Peroxide:Hydrogen-Peroxide Oxidoreductase Ec:1.11.1.6 (r0010)
   2 Hydrogen peroxide => 2 H2O + O2  (cytosol)
   Genes: (EC2741950_RS23025 or EC2741950_RS11260) or (EC2741950_RS23025 or EC2741950_RS11260)
   MetaNetX MNXR1045